28128.0 (lanl/friendlyNets): Exchange and demand reactions
Organism: Prevotella corporis
69 reactions.

Boundary reactions, extracellular space, both ways: H+; Adenosine; Urea; Pb; Deoxyuridine; PPi; Cd2+; Cbl; Inosine; H2O; Cytidine; Ca2+; Cu2+; Thymidine; chromate; K+; Phosphate; Deoxyadenosine; Uridine; Deoxycytidine; Deoxyguanosine; XAN; Deoxyinosine; Fe2+; Zn2+; Na+; Guanosine; Cl-; Hg2+; BIOT; Vitamin B12; Uracil; L-Lysine; Adenine; Calomide; Mg; fe3; O2; CO2.

Boundary reactions, cytosol, leaves the system: Biomass; glycogen(n-1); S-Adenosyl-4-methylthio-2-oxobutanoate.

Boundary reactions, extracellular space, enters the system: Thiamin; Mn2+; L-Methionine S-oxide; Spermidine; Folate; Choline sulfate; Myristic acid; L-Histidine; L-Tryptophan; Maltohexaose; Gly-Met; GSH; Co2+; Putrescine; Ala-Leu; BET; Sucrose; 8-Amino-7-oxononanoate; Heme; Dephospho-CoA; met-L-ala-L; L-Isoleucine; L-Valine; L-Arginine; S-Adenosyl-L-methionine; 1,2-Diacyl-sn-glycerol dioctadecanoyl.

Boundary reactions, extracellular space, leaves the system: 7-8-Diaminononanoate.